One subsystem of AGORA2 Enterococcus faecium TX0133B, a genome-scale metabolic model of Enterococcus faecium TX0133B, version 2.01: 3 reactions and 3 genes.

reaction | equation | compartment | EC | gene rule | PMID
6-phospho-3-hexuloisomerase | D-arabino-6-Phospho-hex-3-ulose <=> D-Fructose 6-phosphate | cytosol | 5.3.1.27 | HMPREF9526_RS07170 or WP_002322281.1 | -
alpha,beta-Dihydroxyethyl-TPP:formaldehyde glycolaldehydetransferase | alpha,beta-Dihydroxyethyl-ThDP + formaldehyde <=> glycerone + H+ + Thiamine diphosphate | cytosol | - | E6A31_RS06855 [WP_002287770.1] | -
D-Xylulose-5-phosphate:formaldehyde glycolaldehydetransferase | formaldehyde + D-xylulose 5-phosphate(2-) <=> glycerone + Glyceraldehyde 3-phosphate | cytosol | - | E6A31_RS06855 [WP_002287770.1] | -

Subsystem: Methane metabolism